Methane metabolism in Neisseria gonorrhoeae NG-k51.05
Subsystem of 1247414.3 (emmamglass/PATHGENN), a genome-scale metabolic model of Neisseria gonorrhoeae NG-k51.05. It holds 7 reactions and 9 genes.
The model file names no subsystems; reactions are grouped by the subsystem or pathway that their identifiers have in BiGG, VMH, KEGG or MetaCyc, so a group may be only a fragment of its pathway.
Identifiers like nmz:NMBNZ0533_1293 are KEGG genes, often of other species, which seem to stand in for this genome's matching genes.

1. RXN-2962, EC 1.-.-.-, 1.1.1.284
   S-(Hydroxymethyl)glutathione + NAD <=> S-Formylglutathione + NADH + H+  (cytosol)
   Genes: nmz:NMBNZ0533_1293 or ngk:NGK_1317

2. S-FORMYLGLUTATHIONE-HYDROLASE-RXN, EC 3.1.2.12
   H2O + S-Formylglutathione <=> GSH + Formate + H+  (cytosol)
   Genes: ngk:NGK_1318

3. rxn07849, EC 1.2.99.5
   Formylmethanofuran + H2O <=> Formate + Methanofuran  (cytosol)
   Genes: has:Halsa_2209 or mhaz:BHR79_08810

4. Formate dehydrogenase (NADP+), EC 1.17.1.10, 1.2.1.43
   NADP + Formate => NADPH + CO2  (cytosol)
   Genes: gme:Gmet_3022

5. Fructose-Bisphosphate Aldolase, Putative, EC 4.1.2.13
   Glycerone-phosphate + Glyceraldehyde3-phosphate <=> D-fructose-1,6-bisphosphate  (cytosol)
   Genes: ngo:NGO0034

6. Fructose-1,6-Bisphosphatase, Putative / D-Fructose-1,6-Bisphosphate 1-Phosphohydrolase, Putative / Fbpase, Putative, EC 3.1.3.11
   H2O + D-fructose-1,6-bisphosphate <=> Phosphate + D-fructose-6-phosphate  (cytosol)
   Genes: ngo:NGO0862

7. 5,10-methylenetetrahydromethanopterin:glycine hydroxymethyltransferase, EC 2.1.2.-, 2.1.2.1
   H4MPT + L-Serine <=> 5,10-Methylenetetrahydromethanopterin + H2O + Glycine  (cytosol)
   Genes: ngk:NGK_0939

Genes: nmz:NMBNZ0533_1293, ngk:NGK_1317, has:Halsa_2209, mhaz:BHR79_08810, ngk:NGK_1318, gme:Gmet_3022, ngo:NGO0034, ngo:NGO0862, ngk:NGK_0939